RA7 (SystemsBioinformatics/pub-data): 1-butanol autotrophic biosynthesis (engineered)
Organism: Pseudomonas putida KT2440
5 reactions and 7 genes.

- 2-phospho-D-glycerate <=> 3-phospho-D-glycerate in the system. 2,3-bisphosphoglycerate-independent phosphoglycerate mutase;cofactor-independent phosphoglycerate mutase;2,3-bisphosphoglycerate-dependent phosphoglycerate mutase (EC 5.4.2.12), encoded by PP_5056.
- ATP + 3-phospho-D-glycerate <=> ADP + 3-phospho-D-glyceroyl-phosphate in the system. phosphoglycerate kinase;3-phosphoglycerate kinase (EC 2.7.2.3), encoded by PP_4963.
- 2-phospho-D-glycerate <=> phosphoenolpyruvate + H2O in the system. enolase;phosphoglycerate enolase;phosphopyruvate hydratase (EC 4.2.1.11), encoded by PP_1612.
- ADP + phosphoenolpyruvate + H+ => ATP + pyruvate in the system. pyruvate kinase (EC 2.7.1.40), encoded by PP_1362 or PP_4301.
- CoA + NAD+ + pyruvate => acetyl-CoA + CO2 + NADH in the system. pyruvate dehydrogenase, encoded by PP_0339 or PP_4187.

Genes: PP_4963, PP_5056, PP_0339, PP_4187, PP_1612, PP_1362, PP_4301